One subsystem of 1226753.6 (emmamglass/ProbioticsAndWomensHealth), a genome-scale metabolic model of Mycolicibacterium mucogenicum DSM 44124: 5 reactions and 5 genes.
The model file names no subsystems; reactions are grouped by the subsystem or pathway that their identifiers have in BiGG, VMH, KEGG or MetaCyc, so a group may be only a fragment of its pathway.
Gene identifiers with a prefix, such as mdx:BTO20_29515, appear to be sequence matches in KEGG and can belong to other species.

1. Primary-Amine Oxidase, EC 1.4.3.21
   N-Methylputrescine + O2 -> 1-Methylpyrrolinium + NH3 + H2O2  (cytosol)
   Genes: mdx:BTO20_29515 or miz:BAB75_24075

2. Primary-Amine Oxidase, EC 1.4.3.21
   H2O + O2 + Cadaverine -> 5-Aminopentanal + NH3 + H2O2  (cytosol)
   Genes: mdx:BTO20_29515 or miz:BAB75_24075

3. (S)-2-Amino-6-Oxohexanoate Hydro-Lyase (Spontaneous), EC 1.4.1.18
   delta1-Piperideine-6-L-carboxylate + H2O + H+ <-> 2-Aminoadipate 6-semialdehyde  (cytosol)
   Genes: nod:FOH10_22900 or tmr:Tmar_2139

4. L-Lysine:NAD+ 6-oxidoreductase (deaminating), EC 1.4.1.18
   H2O + NAD + L-Lysine <-> Allysine + NADH + NH3 + H+  (cytosol)
   Genes: nod:FOH10_22900 or tmr:Tmar_2139

5. (E)-cinnamoyl-CoA:(R)-phenyllactate CoA-transferase, EC 2.8.3.17
   (E)-Cinnamoyl-CoA + PLCT <-> (R)-Phenyllactyl-CoA + H+ + (E)-Cinnamate  (cytosol)
   Genes: cbl:CLK_2708

Genes: mdx:BTO20_29515, miz:BAB75_24075, nod:FOH10_22900, tmr:Tmar_2139, cbl:CLK_2708

Subsystem: Tropane, piperidine and pyridine alkaloid biosynthesis